One subsystem of GCA_000026225.1 (dienerlab/2026_strain_course), a genome-scale metabolic model of an organism or community that the file does not name: 29 reactions and 29 genes.

- NAD + L-Malate <=> H+ + NADH + Oxaloacetate in the cytosol. (S)-malate:NAD+ oxidoreductase (EC 1.1.1.37), encoded by CU928158_2_3056.
- H2O + Acetyl-CoA + Oxaloacetate => H+ + CoA + Citrate in the cytosol. acetyl-CoA:oxaloacetate C-acetyltransferase (thioester-hydrolysing) (EC 2.3.3.3, 2.3.3.16, 2.3.3.1), encoded by CU928158_2_2274 or CU928158_2_2527.
- Citrate <=> Isocitrate in the cytosol. citrate hydroxymutase (EC 4.2.1.3), encoded by CU928158_2_133 or CU928158_2_1583 or CU928158_2_2526 or CU928158_2_3478 or CU928158_2_3480 or CU928158_2_3482.
- NADP + Isocitrate => CO2 + NADPH + 2-Oxoglutarate in the cytosol. Isocitrate:NADP+ oxidoreductase (decarboxylating) (EC 1.1.1.42), encoded by CU928158_2_1695.
- H+ + 2-Oxoglutarate => CO2 + 4-Oxobutanoate in the cytosol. 2-Oxoglutarate carboxy-lyase (EC 4.1.1.71), encoded by CU928158_2_839.
- H2O + NADP + 4-Oxobutanoate => 2 H+ + NADPH + Succinate in the cytosol. Succinate-semialdehyde:NADP+ oxidoreductase (EC 1.2.1.79), encoded by CU928158_2_1428 or CU928158_2_1459 or CU928158_2_1518 or CU928158_2_2914 or CU928158_2_3404 or CU928158_2_382.
- Succinate + Ubiquinone-8 => Fumarate + Ubiquinol-8 in the cytosol. fumarate reductase complex (i.e. FRD, involved in anaerobic respiration, repressed in aerobic respiration) (EC 1.3.5.1), encoded by (CU928158_2_2271 or CU928158_2_3978 or CU928158_2_3979 or CU928158_2_455) and CU928158_2_3976 and CU928158_2_3977.
- L-Malate <=> H2O + Fumarate in the cytosol. (S)-malate hydro-lyase (fumarate-forming) (EC 4.2.1.2), encoded by CU928158_2_1335 or CU928158_2_1336 or CU928158_2_2264 or CU928158_2_2718 or CU928158_2_3949 or CU928158_2_3963.
- Fumarate + Menaquinol 8 => Succinate + Menaquinone 8 in the cytosol. fumarate reductase (EC 1.3.5.1), encoded by (CU928158_2_2271 or CU928158_2_3978 or CU928158_2_3979 or CU928158_2_455) and CU928158_2_3976 and CU928158_2_3977.
- Succinate + Ubiquinone-6 => Fumarate + Ubiquinol-6 in the cytosol. Succinic dehydrogenase (EC 1.3.5.1), encoded by (CU928158_2_2271 or CU928158_2_3978 or CU928158_2_3979 or CU928158_2_455) and CU928158_2_3976 and CU928158_2_3977.
- Fumarate + 2-Demethylmenaquinol 8 => Succinate + 2-Demethylmenaquinone 8 in the cytosol. fumarate reductase (EC 1.3.5.1), encoded by (CU928158_2_2271 or CU928158_2_3978 or CU928158_2_3979 or CU928158_2_455) and CU928158_2_3976 and CU928158_2_3977.
- Fumarate [cytosol] + mql7 [extracellular space] <=> Succinate [cytosol] + Menaquinone 7 [extracellular space]. succinate dehydrogenase (menaquinol 7:0 proton) (EC 1.3.5.1), encoded by (CU928158_2_2271 or CU928158_2_3978 or CU928158_2_3979 or CU928158_2_455) and CU928158_2_3976 and CU928158_2_3977.
- Fumarate + Menaquinol6 => Succinate + Menaquinone6 in the cytosol. fumarate reductase (EC 1.3.5.1), encoded by (CU928158_2_2271 or CU928158_2_3978 or CU928158_2_3979 or CU928158_2_455) and CU928158_2_3976 and CU928158_2_3977.
- Fumarate [cytosol] + methymenaquinol 7 [extracellular space] => Succinate [cytosol] + methylmenaquinone 7 [extracellular space]. succinate dehydrogenase (methylmenaquinol 7: 0proton) (EC 1.3.5.1), encoded by (CU928158_2_2271 or CU928158_2_3978 or CU928158_2_3979 or CU928158_2_455) and CU928158_2_3976 and CU928158_2_3977.
- H+ + 2-Oxoglutarate + Isochorismate => CO2 + Pyruvate + SHCHC in the cytosol. menaquinone biosynthesis protein-related (EC 2.2.1.9), encoded by CU928158_2_839.
- NADP + Isocitrate <=> H+ + NADPH + Oxalosuccinate in the cytosol. Isocitrate:NADP+ oxidoreductase (decarboxylating) (EC 1.1.1.42), encoded by CU928158_2_1695.
- H+ + Oxalosuccinate => CO2 + 2-Oxoglutarate in the cytosol. oxalosuccinate carboxy-lyase (2-oxoglutarate-forming) (EC 1.1.1.42), encoded by CU928158_2_1695.
- NADP + D-threo-Isocitric acid <=> H+ + NADPH + Oxalosuccinate in the cytosol. Isocitrate:NADP+ oxidoreductase (EC 1.1.1.42), encoded by CU928158_2_1695.
- NADP + D-erythro-Isocitric acid <=> H+ + NADPH + Oxalosuccinate in the cytosol. Isocitrate:NADP+ oxidoreductase (EC 1.1.1.42), encoded by CU928158_2_1695.
- Isocitrate <=> H2O + cis-Aconitate in the cytosol. isocitrate hydro-lyase (cis-aconitate-forming) (EC 4.2.1.3), encoded by CU928158_2_133 or CU928158_2_1583 or CU928158_2_2526 or CU928158_2_3478 or CU928158_2_3480 or CU928158_2_3482.
- Citrate <=> H2O + cis-Aconitate in the cytosol. citrate hydro-lyase (cis-aconitate-forming) (EC 4.2.1.3), encoded by CU928158_2_133 or CU928158_2_1583 or CU928158_2_2526 or CU928158_2_3478 or CU928158_2_3480 or CU928158_2_3482.
- D-threo-Isocitric acid <=> H2O + cis-Aconitate in the cytosol. isocitrate hydro-lyase (cis-aconitate-forming) (EC 4.2.1.3), encoded by CU928158_2_133 or CU928158_2_1583 or CU928158_2_2526 or CU928158_2_3478 or CU928158_2_3480 or CU928158_2_3482.
- D-erythro-Isocitric acid <=> H2O + cis-Aconitate in the cytosol. isocitrate hydro-lyase (cis-aconitate-forming) (EC 4.2.1.3), encoded by CU928158_2_133 or CU928158_2_1583 or CU928158_2_2526 or CU928158_2_3478 or CU928158_2_3480 or CU928158_2_3482.
- Citrate <=> D-threo-Isocitric acid in the cytosol. citrate hydroxymutase (EC 4.2.1.3), encoded by CU928158_2_133 or CU928158_2_1583 or CU928158_2_2526 or CU928158_2_3478 or CU928158_2_3480 or CU928158_2_3482.
- NADP + D-threo-Isocitric acid => CO2 + NADPH + 2-Oxoglutarate in the cytosol. Isocitrate:NADP+ oxidoreductase (decarboxylating) (EC 1.1.1.42), encoded by CU928158_2_1695.
- Citrate <=> D-erythro-Isocitric acid in the cytosol. citrate hydroxymutase (EC 4.2.1.3), encoded by CU928158_2_133 or CU928158_2_1583 or CU928158_2_2526 or CU928158_2_3478 or CU928158_2_3480 or CU928158_2_3482.
- NADP + D-erythro-Isocitric acid => CO2 + NADPH + 2-Oxoglutarate in the cytosol. Isocitrate:NADP+ oxidoreductase (decarboxylating) (EC 1.1.1.42), encoded by CU928158_2_1695.
- CO2 + Succinatesemialdehyde-thiamindiphosphateanion => H+ + TPP + 2-Oxoglutarate in the cytosol. alpha-ketoglutarate decarboxylase (EC 4.1.1.71), encoded by CU928158_2_839.
- NAD + 3-(3,5-Diiodo-4-hydroxyphenyl)lactate <=> H+ + NADH + 3,5-Diiodo-4-hydroxyphenylpyruvate in the cytosol. 3-(3,5-Diiodo-4-hydroxyphenyl)lactate:NAD+ oxidoreductase (EC 1.1.1.37), encoded by CU928158_2_3056.

Genes: CU928158_2_1695, CU928158_2_839, CU928158_2_3056, CU928158_2_2274, CU928158_2_2527, CU928158_2_1428, CU928158_2_1459, CU928158_2_1518, CU928158_2_2914, CU928158_2_3404, CU928158_2_382, CU928158_2_1335, CU928158_2_1336, CU928158_2_2264, CU928158_2_2718, CU928158_2_3949, CU928158_2_3963, CU928158_2_133, CU928158_2_1583, CU928158_2_2526, CU928158_2_3478, CU928158_2_3480, CU928158_2_3482, CU928158_2_2271, CU928158_2_3978, CU928158_2_3979, CU928158_2_455, CU928158_2_3976, CU928158_2_3977

Subsystem: TCA cycle IV (2-oxoglutarate decarboxylase)